One subsystem of Empty model structure (qLSLab/integrate), a genome-scale metabolic model of Homo sapiens: 8 reactions and 8 genes.
The model file names no subsystems; reactions are grouped by the subsystem or pathway that their identifiers have in BiGG, VMH, KEGG or MetaCyc, so a group may be only a fragment of its pathway.

- GSSGm + Hm + NADPHm => 2 GSHm + NADPm in the mitochondrium. mGSRnadph (EC 1.8.1.7), encoded by GSR.
- AKGm + Hm + NADPHm + NH3m <=> glutamatem + H2Om + NADPm in the mitochondrium. GLUDnadph (EC 1.4.1.13, 1.4.1.3, 1.4.1.4), encoded by GLUD1 or GLUD2.
- glutamatem + H2Om + NADm => AKGm + Hm + NADHm + NH3m in the mitochondrium. GLUDnadh (EC 1.4.1.2, 1.4.1.3, 1.4.1.4), encoded by GLUD1 or GLUD2.
- 2 ATPm + HCO3m + NH3m => 2 ADPm + carbamoylphosphatem + 2 Hm + Pim in the mitochondrium. CPS1 (EC 6.3.4.16, 6.3.5.5), encoded by CPS1.
- glutaminem + H2Om => glutamatem + NH3m in the mitochondrium. mGLS (EC 1.4.1.13, 1.4.7.1, 3.5.1.2), encoded by GLS or GLS2.
- glutaminec + H2Oc => glutamatec + NH3c in the cytosol. cGLS (EC 1.4.1.13, 1.4.7.1, 3.5.1.2), encoded by GLS.
- ATPc + glutamatec + NH3c => ADPc + glutaminec + Hc + Pic in the cytosol. GS (EC 6.3.1.2), encoded by GLUL or LGSN.
- glutamatec + Hc => 4aminobutyratec + CO2c in the cytosol. Glutamate Decarboxylase (EC 4.1.1.15), no gene assigned.

Subsystem: Glutamate metabolism